Styrene degradation in Flavobacteriaceae bacterium (strain 3519-10)
Subsystem of Path2Models BMID000000141935, a genome-scale metabolic model of Flavobacteriaceae bacterium (strain 3519-10). It holds 2 reactions and 5 genes.
The model assigns no subsystems; reactions are grouped by the KEGG pathway of their KEGG reaction, so a group may be only a fragment of its pathway. Arrows are two-way because the pipeline did not curate directions.

1. Homogentisate:oxygen 1,2-oxidoreductase (decyclizing), EC 1.13.11.5
   H(+) + 4-maleylacetoacetate ⇌ homogentisate + dioxygen  (intracellular)
   Genes: FIC_00449 or MetaCyc_GHFZ_449_MONOMER

2. 4-fumarylacetoacetate fumarylhydrolase, EC 3.7.1.2
   H2O + 4-fumarylacetoacetate(2-) ⇌ H(+) + acetoacetate + fumarate(2-)  (intracellular)
   Genes: FIC_00442 or MetaCyc_GHFZ_692_MONOMER or MetaCyc_GHFZ_442_MONOMER